Path2Models BMID000000140249: Methane metabolism
Organism: Granulicella mallensis (strain ATCC BAA-1857 / DSM 23137 / MP5ACTX8)
22 reactions and 27 genes.
The model assigns no subsystems; reactions are grouped by the KEGG pathway of their KEGG reaction, so a group may be only a fragment of its pathway. Arrows are two-way because the pipeline did not curate directions.

reaction | equation | compartment | EC | gene rule | PMID
D-fructose-1,6-bisphosphate D-glyceraldehyde-3-phosphate-lyase (glycerone-phosphate-forming) | D-fructofuranose 1,6-bisphosphate(4-) <-> D-glyceraldehyde 3-phosphate + glycerone phosphate | intracellular | 4.1.2.13 | AciX8_1140 | -
ATP:D-fructose-6-phosphate 1-phosphotransferase | H(+) + D-fructofuranose 1,6-bisphosphate(4-) + ADP <-> ATP + beta-D-fructofuranose 6-phosphate(2-) | intracellular | 2.7.1.11 | AciX8_0936 or AciX8_3897 | -
D-Fructose-1,6-bisphosphate 1-phosphohydrolase | H2O + D-fructofuranose 1,6-bisphosphate(4-) <-> beta-D-fructofuranose 6-phosphate(2-) + phosphate | intracellular | 3.1.3.11 | AciX8_3897 or AciX8_0936 | -
Acetate:CoA ligase (AMP-forming) | diphosphate(3-) + AMP + acetyl-CoA(4-) <-> CoA + acetate + ATP | intracellular | 6.2.1.1 | AciX8_1246 | -
ATP:acetate phosphotransferase | acetyl phosphate(2-) + ADP <-> acetate + ATP | intracellular | 2.7.2.1, 2.7.2.15 | AciX8_1456 or AciX8_4385 | -
phosphate:oxaloacetate carboxy-lyase (adding phosphate;phosphoenolpyruvate-forming) | H(+) + oxaloacetate + phosphate <-> CO(2) + H2O + phosphoenolpyruvate | intracellular | 4.1.1.31 | AciX8_0464 or AciX8_0596 | -
Formate:NAD+ oxidoreductase | formate + NAD(+) <-> NADH(2-) + CO(2) | intracellular | 1.2.1.2 | AciX8_0868 or AciX8_2540 | -
pyruvate:ferredoxin 2-oxidoreductase (CoA-acetylating) | H(+) + CO(2) + reduced ferredoxin + acetyl-CoA(4-) <-> CoA + oxidized ferredoxin + pyruvate | intracellular | 1.2.7.-, 1.2.7.1 | AciX8_1886 or AciX8_4851 | -
ATP:pyruvate,water phosphotransferase | H2O + pyruvate + ATP <-> 2 H(+) + AMP + phosphoenolpyruvate + phosphate | intracellular | 2.7.9.2 | AciX8_1042 | -
2-phospho-D-glycerate hydro-lyase (phosphoenolpyruvate-forming) | H2O + phosphoenolpyruvate <-> 2-phospho-D-glycerate | intracellular | 4.2.1.11 | AciX8_1413 | -
2-Phospho-D-glycerate 2,3-phosphomutase | 3-phospho-D-glycerate <-> 2-phospho-D-glycerate | intracellular | 5.4.2.1, 5.4.2.4 | AciX8_0480 or AciX8_1415 or AciX8_2086 | -
formate:NADP+ oxidoreductase | formate + NADP(+) <-> CO(2) + NADPH | intracellular | 1.2.1.2, 1.2.1.43 | AciX8_0868 or AciX8_2540 | -
(S)-malate:NAD+ oxidoreductase | H(+) + NADH(2-) + oxaloacetate <-> NAD(+) + (S)-malate | intracellular | 1.1.1.299, 1.1.1.37, 1.1.1.38 | AciX8_1289 | -
3-Phospho-D-glycerate:NAD+ 2-oxidoreductase | H(+) + NADH(2-) + 3-phospho-hydroxypyruvate <-> 3-phospho-D-glycerate + NAD(+) | intracellular | 1.1.1.95 | AciX8_0432 | -
D-Glycerate:NAD+ 2-oxidoreductase | H(+) + NADH(2-) + 3-hydroxypyruvate <-> D-glycerate + NAD(+) | intracellular | 1.1.1.26, 1.1.1.29, 1.1.1.79, 1.1.1.81 | AciX8_2164 | -
Formaldehyde:NAD+ oxidoreductase | H2O + formaldehyde + NAD(+) <-> 2 H(+) + NADH(2-) + formate | intracellular | 1.2.1.22, 1.2.1.24, 1.2.1.3, 1.2.1.32, 1.2.1.46, 1.5.1.12 | AciX8_4762 | -
methanol:NAD+ oxidoreductase | H(+) + NADH(2-) + formaldehyde <-> methanol + NAD(+) | intracellular | 1.1.1.244 | AciX8_1603 or AciX8_1901 or AciX8_3413 or AciX8_3446 | -
Methanol:oxygen oxidereductase | hydrogen peroxide + formaldehyde <-> methanol + dioxygen | intracellular | 1.1.3.13 | AciX8_1603 or AciX8_1901 or AciX8_3413 or AciX8_3446 | -
methanol:ferricytochrome-c oxidoreductase | 2 H(+) + 2 ferrocytochrome c + formaldehyde <-> methanol + 2 ferricytochrome c | intracellular | 1.1.2.7 | AciX8_1603 or AciX8_1901 or AciX8_3413 or AciX8_3446 | -
5,10-Methylenetetrahydrofolate:glycine hydroxymethyltransferase | (6R)-5,10-methylenetetrahydrofolate + H2O + glycine <-> L-serine + (6S)-5,6,7,8-tetrahydrofolate | intracellular | 2.1.2.1 | AciX8_4431 or AciX8_0989 | -
5,10-methylenetetrahydromethanopterin:glycine hydroxymethyltransferase | H2O + glycine + 5,10-methylenetetrahydromethanopterin(3-) <-> L-serine + 5,6,7,8-tetrahydromethanopterin(3-) | intracellular | 2.1.2.-, 2.1.2.1 | AciX8_4431 | -
L-Serine:glyoxylate aminotransferase | L-serine + glyoxylate <-> glycine + 3-hydroxypyruvate | intracellular | 2.6.1.45 | AciX8_4431 | -

Genes: AciX8_1140, AciX8_1413, AciX8_0480, AciX8_1415, AciX8_2086, AciX8_0936, AciX8_3897, AciX8_1246, AciX8_1289, AciX8_0432, AciX8_4431, AciX8_0989, AciX8_2164, AciX8_1456, AciX8_4385, AciX8_0464, AciX8_0596, AciX8_4762, AciX8_0868, AciX8_2540, AciX8_1603, AciX8_1901, AciX8_3413, AciX8_3446, AciX8_1886, AciX8_4851, AciX8_1042